Cardiolipin Biosynthesis CL(a-13:0/i-15:0/a-25:0/18:2(9Z,11Z))[rac] (SMP0507527)

Organism: Mus musculus
Category: Metabolite Pathway / Metabolic

Description
Cardiolipin (CL) is an important component of the inner mitochondrial membrane where it constitutes about 20% of the total lipid composition. It is essential for the optimal function of numerous enzymes that are involved in mitochondrial energy metabolism (Wikipedia). Cardiolipin biosynthesis occurs mainly in the mitochondria, but there also exists an alternative synthesis route for CDP-diacylglycerol that takes place in the endoplasmic reticulum. This second route may supplement this pathway. All membrane-localized enzymes are coloured dark green in the image. First, dihydroxyacetone phosphate (or glycerone phosphate) from glycolysis is used by the cytosolic enzyme glycerol-3-phosphate dehydrogenase [NAD(+)] to synthesize sn-glycerol 3-phosphate. Second, the mitochondrial outer membrane enzyme glycerol-3-phosphate acyltransferase esterifies an acyl-group to the sn-1 position of sn-glycerol 3-phosphate to form 1-acyl-sn-glycerol 3-phosphate (lysophosphatidic acid or LPA). Third, the enzyme 1-acyl-sn-glycerol-3-phosphate acyltransferase converts LPA into phosphatidic acid (PA or 1,2-diacyl-sn-glycerol 3-phosphate) by esterifying an acyl-group to the sn-2 position of the glycerol backbone. PA is then transferred to the inner mitochondrial membrane to continue cardiolipin synthesis. Fourth, magnesium-dependent phosphatidate cytidylyltransferase catalyzes the conversion of PA into CDP-diacylglycerol. Fifth, CDP-diacylglycerol--glycerol-3-phosphate 3-phosphatidyltransferase synthesizes phosphatidylglycerophosphate (PGP). Sixth, phosphatidylglycerophosphatase and protein-tyrosine phosphatase dephosphorylates PGP to form phosphatidylglycerol (PG). Last, cardiolipin synthase catalyzes the synthesis of cardiolipin by transferring a phosphatidyl group from a second CDP-diacylglycerol to PG. It requires a divalent metal cation cofactor.

Reactions among these elements
1. Dihydroxyacetone phosphate + NADH => Glycerol 3-phosphate + NAD; catalysed by Glycerol-3-phosphate dehydrogenase [NAD(+)], cytoplasmic (Gpd1)
2. Anteisotridecanoyl-CoA + Glycerol 3-phosphate => Coenzyme A + LysoPA(a-13:0/0:0); catalysed by Glycerol-3-phosphate acyltransferase
3. LysoPA(a-13:0/0:0) + Isopentadecanoyl-CoA => PA(a-13:0/i-15:0) + Coenzyme A; catalysed by 1-Acyl-sn-glycerol-3-phosphate acyltransferase epsilon
4. Cytidine triphosphate + PA(a-13:0/i-15:0) => Pyrophosphate + CDP-DG(a-13:0/i-15:0); catalysed by Phosphatidate cytidylyltransferase 2
5. CDP-DG(a-13:0/i-15:0) + Glycerol 3-phosphate => PGP(a-13:0/i-15:0) + Cytidine monophosphate; catalysed by CDP-diacylglycerol--glycerol-3-phosphate 3-phosphatidyltransferase, mitochondrial

Proteins
Glycerol-3-phosphate dehydrogenase [NAD(+)], cytoplasmic (Gpd1, P13707); Glycerol-3-phosphate dehydrogenase [NAD(+)], cytoplasmic (Gpd1, Q5DTS5); 1-Acyl-sn-glycerol-3-phosphate acyltransferase epsilon (Agpat5, Q9D1E8); 1-acyl-sn-glycerol-3-phosphate acyltransferase epsilon (Agpat5, Q8CGN6); Phosphatidate cytidylyltransferase 2 (Cds2, Q99L43); Phosphatidate cytidylyltransferase 2 (Cds2, Q6NSU1); CDP-diacylglycerol--glycerol-3-phosphate 3-phosphatidyltransferase, mitochondrial (Pgs1, Q8BHF7); CDP-diacylglycerol--glycerol-3-phosphate 3-phosphatidyltransferase, mitochondrial (Pgs1, Q8R4R7); Phosphatidylglycerophosphatase and protein-tyrosine phosphatase 1 (Ptpmt1, Q66GT5); Phosphatidylglycerophosphatase and protein-tyrosine phosphatase 1 (Ptpmt1, Q9D622); Glycerol-3-phosphate acyltransferase; Cardiolipin synthase

Genes in the diagram
Gpam, Crls1

Metabolites
Anteisotridecanoyl-CoA; CDP-DG(a-13:0/i-15:0); CDP-DG(a-25:0/18:2(9Z,11Z)); Coenzyme A; Cytidine monophosphate; Cytidine triphosphate; Dihydroxyacetone phosphate; Glycerol 3-phosphate; Hydrogen Ion; Isopentadecanoyl-CoA; LysoPA(a-13:0/0:0); NAD; NADH; PA(a-13:0/i-15:0); PG(16:0/16:0); PGP(a-13:0/i-15:0); Phosphate; Pyrophosphate; Water

References
PMID 3027100, PMID 3755721, PMID 3015943, PMID 1721057, PMID 16682971, PMID 16141072